Transport, Outer Membrane Porin in Escherichia coli str. K-12 substr. MG1655
Subsystem of iteration2_140601_ijo1366_reduced (dmccloskey/SBaaS), a genome-scale metabolic model of Escherichia coli str. K-12 substr. MG1655. It holds 22 reactions and 7 genes.

1. calcium (Ca+2) transport via diffusion (extracellular to periplasm), EC 3.6.3.8
   Calcium [extracellular] => Calcium [periplasm]
   Genes: phoE [b0241] or ompF [b0929] or ompN [b1377] or ompC [b2215]

2. chloride (Cl-1) transport via diffusion (extracellular to periplasm)
   Chloride [extracellular] => Chloride [periplasm]
   Genes: phoE [b0241] or ompF [b0929] or ompN [b1377] or ompC [b2215]

3. cobalt (Co+2) transport via diffusion (extracellular to periplasm)
   Co2+ [extracellular] => Co2+ [periplasm]
   Genes: phoE [b0241] or ompF [b0929] or ompN [b1377] or ompC [b2215]

4. copper (Cu+2) transport via diffusion (extracellular to periplasm)
   Cu2+ [extracellular] => Cu2+ [periplasm]
   Genes: ompC [b2215] or phoE [b0241] or ompF [b0929] or ompN [b1377]

5. iron (II) transport via diffusion (extracellular to periplasm)
   Fe2+ [extracellular] => Fe2+ [periplasm]
   Genes: phoE [b0241] or ompF [b0929] or ompN [b1377] or ompC [b2215]

6. iron (III) transport via diffusion (extracellular to periplasm)
   Fe3+ [extracellular] => Fe3+ [periplasm]
   Genes: phoE [b0241] or ompF [b0929] or ompN [b1377] or ompC [b2215]

7. potassium transport via diffusion (extracellular to periplasm)
   potassium [extracellular] => potassium [periplasm]
   Genes: phoE [b0241] or ompF [b0929] or ompN [b1377] or ompC [b2215]

8. magnesium (Mg+2) transport via diffusion (extracellular to periplasm)
   magnesium [extracellular] => magnesium [periplasm]
   Genes: phoE [b0241] or ompF [b0929] or ompN [b1377] or ompC [b2215]

9. Manganese (Mn+2) transport via diffusion (extracellular to periplasm)
   Mn2+ [extracellular] => Mn2+ [periplasm]
   Genes: phoE [b0241] or ompF [b0929] or ompN [b1377] or ompC [b2215]

10. molybdate transport via diffusion (extracellular to periplasm)
   Molybdate [extracellular] => Molybdate [periplasm]
   Genes: phoE [b0241] or ompF [b0929] or ompN [b1377] or ompC [b2215]

11. ammonia transport via diffusion (extracellular to periplasm)
   Ammonium [extracellular] => Ammonium [periplasm]
   Genes: phoE [b0241] or ompF [b0929] or ompN [b1377] or ompC [b2215]

12. nickel transport via diffusion (extracellular to periplasm)
   nickel [extracellular] => nickel [periplasm]
   Genes: phoE [b0241] or ompF [b0929] or ompN [b1377] or ompC [b2215]

13. oxygen transport via diffusion (extracellular to periplasm)
   O2 [extracellular] => O2 [periplasm]
   Genes: phoE [b0241] or ompF [b0929] or ompN [b1377] or ompC [b2215]

14. phosphate transport via diffusion (extracellular to periplasm)
   Phosphate [extracellular] => Phosphate [periplasm]
   Genes: phoE [b0241] or ompF [b0929] or ompN [b1377] or ompC [b2215]

15. sulfate transport via diffusion (extracellular to periplasm)
   Sulfate [extracellular] => Sulfate [periplasm]
   Genes: phoE [b0241] or ompF [b0929] or ompN [b1377] or ompC [b2215]

16. zinc (Zn+2) transport via diffusion (extracellular to periplasm)
   Zinc [extracellular] => Zinc [periplasm]
   Genes: phoE [b0241] or ompF [b0929] or ompN [b1377] or ompC [b2215]

17. 5MTRtex_reverse
   5-Methylthio-D-ribose [periplasm] => 5-Methylthio-D-ribose [extracellular]
   Genes: ompN [b1377] or ompF [b0929] or ompC [b2215] or phoE [b0241]

18. ACtex_reverse
   Acetate [periplasm] => Acetate [extracellular]
   Genes: phoE [b0241] or ompF [b0929] or ompN [b1377] or ompC [b2215]

19. CO2tex_reverse
   CO2 [periplasm] => CO2 [extracellular]
   Genes: phoE [b0241] or ompF [b0929] or ompN [b1377] or ompC [b2215]

20. H2Otex_reverse
   H2O [periplasm] => H2O [extracellular]
   Genes: ompA [b0957] or ompL [b3875] or ompC [b2215] or phoE [b0241] or ompG [b1319] or ompN [b1377] or ompF [b0929] (can also be spontaneous)

21. Htex_reverse
   H+ [periplasm] => H+ [extracellular]
   Genes: ompF [b0929] or ompN [b1377] or ompC [b2215] or phoE [b0241]

22. MEOHtex_reverse
   Methanol [periplasm] => Methanol [extracellular]
   Genes: ompN [b1377] or ompF [b0929] or ompC [b2215] or phoE [b0241]